One subsystem of filtered-Reactions.tbl (DriesClose/Validation-PaRMMoSaHN), a genome-scale metabolic model of an organism or community that the file does not name: 15 reactions and 7 genes.

reaction | equation | compartment | EC | gene rule | PMID
acetyl-CoA:L-serine O-acetyltransferase | Acetyl-CoA + L-Serine -> CoA + O-Acetyl-L-serine | cytosol | 2.3.1.30 | MAHDIM_10780 | -
O3-acetyl-L-serine:hydrogen-sulfide 2-amino-2-carboxyethyltransferase | O-Acetyl-L-serine + H2S -> Acetate + L-Cysteine | cytosol | 2.5.1.47 | MAHDIM_02975 or MAHDIM_04660 | -
O3-Acetyl-L-serine acetate-lyase (adding hydrogen sulfide) | O-Acetyl-L-serine + H2S2O3 <-> H+ + Acetate + S-sulfocysteine | cytosol | 2.5.1.47 | MAHDIM_02975 or MAHDIM_04660 | -
cysteine synthase (Selenide) | O-Acetyl-L-serine + Selenide <-> H+ + Acetate + L-Selenocysteine | cytosol | 2.5.1.47 | MAHDIM_02975 or MAHDIM_04660 | -
L-Cysteine hydrogen-sulfide-lyase (deaminating; pyruvate-forming) | H2O + L-Cysteine -> H+ + Pyruvate + NH3 + H2S | cytosol | 4.4.1.1, 4.2.1.15 | MAHDIM_00730 or MAHDIM_04655 or MAHDIM_11165 | -
L-Cystine L-Cysteine-lyase (deaminating) | H2O + L-Cystine <-> Pyruvate + NH3 + Thiocysteine | cytosol | 4.4.1.1, 4.2.1.15 | MAHDIM_00730 or MAHDIM_04655 or MAHDIM_11165 | -
O3-Acetyl-L-serine acetate-lyase (adding hydrogen sulfide) | O-Acetyl-L-serine + Selenide -> H+ + Acetate + Selenocysteine | cytosol | 2.5.1.47 | MAHDIM_02975 or MAHDIM_04660 | -
O3-acetyl-L-serine:thiosulfate 2-amino-2-carboxyethyltransferase (reducing, L-cysteine-forming) | O-Acetyl-L-serine + H2S2O3 + trdrd -> H+ + Acetate + L-Cysteine + Sulfite + trdox | cytosol | 2.5.1.49 | MAHDIM_00730 or MAHDIM_02975 or MAHDIM_04655 or MAHDIM_04660 | -
Cystathionine L-homocysteine-lyase (deaminating) | H2O + Cystathionine -> Pyruvate + NH3 + Homocysteine | cytosol | 4.4.1.13, 4.4.1.6, 4.4.1.8 | MAHDIM_00730 or MAHDIM_04655 | -
5-Methyltetrahydropteroyltri-L-glutamate:L-homocysteine S-methyltransferase | Homocysteine + 5-Methyltetrahydropteroyltri-L-glutamate -> L-Methionine + Tetrahydropteroyltri-L-glutamate | cytosol | 2.1.1.14 | MAHDIM_07165 | -
5-methyltetrahydropteroyltri-L-glutamate:L-selenohomocysteine Se-methyltransferase | 5-Methyltetrahydropteroyltri-L-glutamate + Selenohomocysteine <-> Tetrahydropteroyltri-L-glutamate + Selenomethionine | cytosol | 2.1.1.14 | MAHDIM_07165 | -
Selenocystathionine L-homocysteine-lyase (deaminating) | H2O + Selenocystathionine -> Pyruvate + NH3 + Selenohomocysteine | cytosol | 4.4.1.13, 4.4.1.6, 4.4.1.8 | MAHDIM_00730 or MAHDIM_04655 | -
S-Alkyl-L-cysteine alkylthiol-lyase (deaminating) | H2O + H+ + S-Alkyl-L-cysteine -> Pyruvate + NH3 + Alkyl thiol | cytosol | 4.4.1.13, 4.4.1.6, 4.4.1.8 | MAHDIM_00730 or MAHDIM_04655 | -
RS-CH2-CH(NH3+)COO- thiol-lyase (deaminating) | H2O + H+ + S-Aryl-L-cysteine -> Pyruvate + NH3 + RSH | cytosol | 4.4.1.13, 4.4.1.6, 4.4.1.8 | MAHDIM_00730 or MAHDIM_04655 | -
L-cystathionine L-homocysteine-lyase (deaminating; pyruvate-forming) | H2O + (2R)-2-azaniumyl-4-{[(2R)-2-azaniumyl-2-carboxylatoethyl]sulfanyl}butanoate -> Pyruvate + NH3 + Homocysteine | cytosol | 4.4.1.13, 4.4.1.6, 4.4.1.8 | MAHDIM_00730 or MAHDIM_04655 | -

Genes: MAHDIM_10780, MAHDIM_00730, MAHDIM_04655, MAHDIM_11165, MAHDIM_02975, MAHDIM_04660, MAHDIM_07165

Subsystem: seleno-amino acid biosynthesis (plants)